B2M13 (sirno/niche_expansion_data): PHAs Metabolism
Organism: an organism or community that the file does not name
14 reactions and 1 gene.
The model file names no subsystems; reactions are grouped by the subsystem or pathway that their identifiers have in BiGG, VMH, KEGG or MetaCyc, so a group may be only a fragment of its pathway.

reaction | equation | compartment | EC | gene rule | PMID
DPHAPC100 | Coenzyme A + C10:0-Medium-chain length Polyhydroxyalkanoate. → (R)-Hydroxydecanoyl-CoA + Medium-chain length Polyhydroxyalkanoate growing. | cytosol | - | - | -
PHAPC100 | (R)-Hydroxydecanoyl-CoA + Medium-chain length Polyhydroxyalkanoate growing. → Coenzyme A + C10:0-Medium-chain length Polyhydroxyalkanoate. | cytosol | - | SEED_fig_6666666_289157_peg_3465 | -
PHAPC120 | (R)-3-Hydroxydodecanoyl-CoA + Medium-chain length Polyhydroxyalkanoate growing. → Coenzyme A + C12:0-Medium-chain length Polyhydroxyalkanoate. | cytosol | - | SEED_fig_6666666_289157_peg_3465 | -
DPHAPC120 | Coenzyme A + C12:0-Medium-chain length Polyhydroxyalkanoate. → (R)-3-Hydroxydodecanoyl-CoA + Medium-chain length Polyhydroxyalkanoate growing. | cytosol | - | - | -
PHAPC121 | (R)-Hydroxydodecanoyl-5-en-CoA + Medium-chain length Polyhydroxyalkanoate growing. → Coenzyme A + C12:1-Medium-chain length Polyhydroxyalkanoate. | cytosol | - | SEED_fig_6666666_289157_peg_3465 | -
DPHAPC121 | Coenzyme A + C12:1-Medium-chain length Polyhydroxyalkanoate. → (R)-Hydroxydodecanoyl-5-en-CoA + Medium-chain length Polyhydroxyalkanoate growing. | cytosol | - | - | -
PHAPC140 | (R)-3-hydroxytetradecanoyl-coa + Medium-chain length Polyhydroxyalkanoate growing. → Coenzyme A + C14:0-Medium-chain length Polyhydroxyalkanoate. | cytosol | - | SEED_fig_6666666_289157_peg_3465 | -
DPHAPC140 | Coenzyme A + C14:0-Medium-chain length Polyhydroxyalkanoate. → (R)-3-hydroxytetradecanoyl-coa + Medium-chain length Polyhydroxyalkanoate growing. | cytosol | - | - | -
PHAPC141 | (R)-3-hydroxy-cis-myristol-7-eoyl-CoA + Medium-chain length Polyhydroxyalkanoate growing. → Coenzyme A + C14:1-Medium-chain length Polyhydroxyalkanoate. | cytosol | - | SEED_fig_6666666_289157_peg_3465 | -
DPHAPC141 | Coenzyme A + C14:1-Medium-chain length Polyhydroxyalkanoate. → (R)-3-hydroxy-cis-myristol-7-eoyl-CoA + Medium-chain length Polyhydroxyalkanoate growing. | cytosol | - | - | -
PHAPC60 | (R)-Hydroxyhexanoyl-CoA + Medium-chain length Polyhydroxyalkanoate growing. → Coenzyme A + C6:0-Medium-chain length Polyhydroxyalkanoate | cytosol | - | SEED_fig_6666666_289157_peg_3465 | -
DPHAPC60 | Coenzyme A + C6:0-Medium-chain length Polyhydroxyalkanoate → (R)-Hydroxyhexanoyl-CoA + Medium-chain length Polyhydroxyalkanoate growing. | cytosol | - | - | -
PHAPC80 | (R)-Hydroxyoctanoyl-CoA + Medium-chain length Polyhydroxyalkanoate growing. → Coenzyme A + C8:0-Medium-chain length Polyhydroxyalkanoate. | cytosol | - | SEED_fig_6666666_289157_peg_3465 | -
DPHAPC80 | Coenzyme A + C8:0-Medium-chain length Polyhydroxyalkanoate. → (R)-Hydroxyoctanoyl-CoA + Medium-chain length Polyhydroxyalkanoate growing. | cytosol | - | - | -